Thiamine metabolism in Eutrema salsugineum
Subsystem of Eutrema_salsugineum_SEED_model (dengxiao01/model_contorl), a genome-scale metabolic model of Eutrema salsugineum. It holds 11 reactions and 7 genes.
The model file names no subsystems; reactions are grouped by the subsystem or pathway that their identifiers have in BiGG, VMH, KEGG or MetaCyc, so a group may be only a fragment of its pathway.

1. ATP thiamine diphosphotransferase (rxn00440_c0), EC 2.7.6.2
   ATP + Thiamin → AMP + TPP + H+  (cytosol_0)
   Genes: Thhalv10008492m

2. ATP thiamine diphosphate phosphotransferase (rxn00437_c0), EC 2.7.4.15, 2.7.6.2
   ATP + TPP ⇌ ADP + Thiamin triphosphate  (cytosol_0)
   Genes: unknown gene

3. Thiamin-triphosphate phosphohydrolase (rxn00439_c0), EC 3.6.1.28
   H2O + Thiamin triphosphate → Phosphate + TPP + H+  (cytosol_0)
   Genes: unknown gene

4. thiamin monophosphate phosphohydrolase (rxn01539_c0), EC 3.1.3.-, 3.1.3.100, 3.1.3.2
   Phosphate + Thiamin ⇌ H2O + Thiamine phosphate  (cytosol_0)
   Genes: unknown gene

5. thiamin monophosphate phosphohydrolase d0 (rxn01539_d0), EC 3.1.3.-, 3.1.3.100, 3.1.3.2
   Phosphate + Thiamin ⇌ H2O + Thiamine phosphate  (stroma_0)
   Genes: unknown gene

6. ATP:4-amino-5-hydroxymethyl-2-methylpyrimidine 5-phosphotransferase (rxn02484_d0), EC 2.7.1.49
   ATP + Toxopyrimidine → ADP + H+ + 4-Amino-5-phosphomethyl-2-methylpyrimidine  (stroma_0)
   Genes: Thhalv10007358m

7. ATP:4-amino-2-methyl-5-phosphomethylpyrimidine phosphotransferase (rxn03108_d0), EC 2.7.4.7
   ATP + H+ + 4-Amino-5-phosphomethyl-2-methylpyrimidine ⇌ ADP + 4-Amino-2-methyl-5-diphosphomethylpyrimidine  (stroma_0)
   Genes: Thhalv10007358m or Thhalv10007358m

8. 2 methyl 4 amino 5 hydroxymethylpyrimidine diphosphate 4 methyl 5 2 phosphoethyl thiazole 2 methyl 4 aminopyridine 5 methenyltransferase d0 (rxn02305_d0), EC 2.5.1.3
   4-Methyl-5--2-phosphoethyl-thiazole + 4-Amino-2-methyl-5-diphosphomethylpyrimidine → PPi + Thiamine phosphate  (stroma_0)
   Genes: Thhalv10007358m

9. thiC gene name d0 (rxn20643_d0), EC 4.1.99.17
   S-Adenosyl-L-methionine + AIR ⇌ Formate + L-Methionine + 2 H+ + CO + 4-Amino-5-phosphomethyl-2-methylpyrimidine + 5'-Deoxyadenosine  (stroma_0)
   Genes: Thhalv10016370m

10. ATP:4-methyl-5-(2-hydroxyethyl)-thiazole 2-phosphotransferase (rxn03075_c0), EC 2.7.1.50
   ATP + 4-Methyl-5--2-hydroxyethyl-thiazole → ADP + H+ + 4-Methyl-5--2-phosphoethyl-thiazole  (cytosol_0)
   Genes: Thhalv10002635m

11. 1-Deoxy-D-xylulose-5-phosphate pyruvate-lyase (carboxylating) (rxn03909_d0), EC 2.2.1.7
   Pyruvate + H+ + Glyceraldehyde3-phosphate → CO2 + 1-deoxy-D-xylulose5-phosphate  (stroma_0)
   Genes: Thhalv10012843m or Thhalv10024542m or Thhalv10020205m

Genes: Thhalv10008492m, Thhalv10007358m, Thhalv10002635m, Thhalv10012843m, Thhalv10024542m, Thhalv10020205m, Thhalv10016370m